Cardiolipin Biosynthesis CL(18:0/18:2(9Z,12Z)/16:0/18:0) (SMP0650078)

Organism: Rattus norvegicus
Category: Metabolite Pathway / Metabolic

Description
Cardiolipin (CL) is an important component of the inner mitochondrial membrane where it constitutes about 20% of the total lipid composition. It is essential for the optimal function of numerous enzymes that are involved in mitochondrial energy metabolism (Wikipedia). Cardiolipin biosynthesis occurs mainly in the mitochondria, but there also exists an alternative synthesis route for CDP-diacylglycerol that takes place in the endoplasmic reticulum. This second route may supplement this pathway. All membrane-localized enzymes are coloured dark green in the image. First, dihydroxyacetone phosphate (or glycerone phosphate) from glycolysis is used by the cytosolic enzyme glycerol-3-phosphate dehydrogenase [NAD(+)] to synthesize sn-glycerol 3-phosphate. Second, the mitochondrial outer membrane enzyme glycerol-3-phosphate acyltransferase esterifies an acyl-group to the sn-1 position of sn-glycerol 3-phosphate to form 1-acyl-sn-glycerol 3-phosphate (lysophosphatidic acid or LPA). Third, the enzyme 1-acyl-sn-glycerol-3-phosphate acyltransferase converts LPA into phosphatidic acid (PA or 1,2-diacyl-sn-glycerol 3-phosphate) by esterifying an acyl-group to the sn-2 position of the glycerol backbone. PA is then transferred to the inner mitochondrial membrane to continue cardiolipin synthesis. Fourth, magnesium-dependent phosphatidate cytidylyltransferase catalyzes the conversion of PA into CDP-diacylglycerol. Fifth, CDP-diacylglycerol--glycerol-3-phosphate 3-phosphatidyltransferase synthesizes phosphatidylglycerophosphate (PGP). Sixth, phosphatidylglycerophosphatase and protein-tyrosine phosphatase dephosphorylates PGP to form phosphatidylglycerol (PG). Last, cardiolipin synthase catalyzes the synthesis of cardiolipin by transferring a phosphatidyl group from a second CDP-diacylglycerol to PG. It requires a divalent metal cation cofactor.